Lysine degradation in Legionella clemsonensis
Subsystem of 1867846.3 (emmamglass/ProbioticsAndWomensHealth), a genome-scale metabolic model of Legionella clemsonensis. It holds 5 reactions and 7 genes.
The model file names no subsystems; reactions are grouped by the subsystem or pathway that their identifiers have in BiGG, VMH, KEGG or MetaCyc, so a group may be only a fragment of its pathway.
The model names genes by KEGG entries, such as lcd:clem_07120. These are probably homologs, not this organism's own genes.

- 5-Oxopentanoate + H2O + NAD ⇌ Glutarate + NADH + 2 H+ in the cytosol. glutarate-semialdehyde:NAD+ oxidoreductase (EC 1.2.1.20), encoded by lcd:clem_07120 or pspg:AK823_04405.
- gamma-butyrobetaine + O2 + 2-Oxoglutarate → D-Carnitine + CO2 + Succinate in the cytosol. 4-Trimethylammoniobutanoate,2-oxoglutarate:oxygen oxidoreductase (3-hydroxylating) (EC 1.14.11.1), encoded by kal:KALB_3391 or cmai:BFX80_06240.
- D-Lysine + 2-Oxo acid ⇌ 2-Oxo-6-aminocaproate + D-Amino acid in the cytosol. D-Lysine:2-oxocarboxylate aminotransferase (EC 2.6.1.21), encoded by lcd:clem_06650.
- N6-Hydroxy-L-lysine + Acetyl-CoA → N6-Acetyl-N6-hydroxylysine + CoA in the cytosol. Acetyl-CoA:N6-hydroxy-L-lysine 6-acetyltransferase (EC 2.3.1.102), encoded by vne:CFK40_12435.
- L-Lysine ⇌ L-beta-Lysine in the cytosol. L-Lysine 2,3-aminomutase (EC 5.4.3.2), encoded by tgr:Tgr7_1231.

Genes: lcd:clem_07120, pspg:AK823_04405, kal:KALB_3391, cmai:BFX80_06240, lcd:clem_06650, vne:CFK40_12435, tgr:Tgr7_1231